Aminobenzoate degradation - Aggregatibacter actinomycetemcomitans HK1651
KEGG pathway aah00627
Organism: Aggregatibacter actinomycetemcomitans HK1651 (Prokaryotes > Bacteria > other Gammaproteobacteria > Aggregatibacter)
Derived from the reference map by orthology, which does not show that the pathway is active here.
Class: Metabolism > Xenobiotics biodegradation and metabolism

Reactions:
* Benzoyl phosphate => Benzoate. Benzoyl phosphate + H2O <=> Benzoate + Orthophosphate (R01421, EC 3.6.1.7). Catalysed by acylphosphatase: CF65_02553.
* 3-Hydroxy-5-oxohexanoate => 3-Hydroxy-5-oxohexanoyl-CoA. 3-Hydroxy-5-oxohexanoate + Acetyl-CoA <=> 3-Hydroxy-5-oxohexanoyl-CoA + Acetate (R07832, EC 2.8.3.8). Catalysed by acetate CoA/acetoacetate CoA-transferase alpha subunit: CF65_00372; acetate CoA/acetoacetate CoA-transferase beta subunit: CF65_00373.
